One subsystem of Generated by homology with MetaCyc database (JunGeng/Microbiota-D3), a genome-scale metabolic model of Haemophilus parainfluenzae ATCC 33392: 5 reactions and 5 genes.

reaction | equation | compartment | EC | gene rule | PMID
glyceraldehyde-3-phosphate dehydrogenase;NAD-dependent glyceraldehyde-3-phosphate dehydrogenase;NAD+-dependent glyceraldehyde-3-phosphate dehydrogenase;glyceraldehyde 3-phosphate dehydrogenase | D-glyceraldehyde 3-phosphate + NAD+ + phosphate <-> 3-phospho-D-glyceroyl-phosphate + NADH + H+ | system | 1.2.1.12 | gap [WP_005695620.1] | -
phosphoglycerate kinase;3-phosphoglycerate kinase | ATP + 3-phospho-D-glycerate <-> ADP + 3-phospho-D-glyceroyl-phosphate | system | 2.7.2.3 | pgk [WP_005696971.1] | -
enolase;phosphoglycerate enolase;phosphopyruvate hydratase | 2-phospho-D-glycerate <-> phosphoenolpyruvate + H2O | system | 4.2.1.11 | eno [WP_005627703.1] | -
pyruvate kinase | ADP + phosphoenolpyruvate + H+ -> ATP + pyruvate | system | 2.7.1.40 | pyk [WP_032822712.1] | -
triose phosphate isomerase;D-glyceraldehyde-3-phosphate aldose-ketose-isomerase;triosephosphate isomerase;triose-phosphate isomerase | D-glyceraldehyde 3-phosphate <-> glycerone phosphate | system | 5.3.1.1 | tpiA [WP_005694828.1] | -

Genes: gap, eno, tpiA, pgk, pyk

Subsystem: glycerol degradation to butanol